571.706 (emmamglass/ProbioticsAndWomensHealth): Lysine degradation
Organism: Klebsiella oxytoca
3 reactions and 5 genes.
The model file names no subsystems; reactions are grouped by the subsystem or pathway that their identifiers have in BiGG, VMH, KEGG or MetaCyc, so a group may be only a fragment of its pathway.
The model names genes by KEGG entries, such as kox:KOX_11535. These are probably homologs, not this organism's own genes.

reaction | equation | compartment | EC | gene rule | PMID
Lysine Decarboxylase | L-Lysine + H+ -> Cadaverine + CO2 | cytosol | 4.1.1.18 | kox:KOX_11535 or kox:KOX_13270 | -
L-Lysine 2,3-aminomutase | L-Lysine <-> L-beta-Lysine | cytosol | 5.4.3.2 | tgr:Tgr7_1231 | -
glutarate-semialdehyde:NAD+ oxidoreductase | 5-Oxopentanoate + H2O + NAD <-> Glutarate + NADH + 2 H+ | cytosol | 1.2.1.20 | kox:KOX_11825 or kox:KOX_09980 | -